Tyrosine metabolism in Staphylococcus warneri (strain SG1)
Subsystem of Path2Models BMID000000142563, a genome-scale metabolic model of Staphylococcus warneri (strain SG1). It holds 3 reactions and 1 gene.
The model assigns no subsystems; reactions are grouped by the KEGG pathway of their KEGG reaction, so a group may be only a fragment of its pathway. Arrows are two-way because the pipeline did not curate directions.

reaction | equation | compartment | EC | gene rule | PMID
MNXR32524_i: L-tyrosine:2-oxoglutarate aminotransferase | 2-oxoglutarate + L-tyrosine zwitterion <-> 3-(4-hydroxyphenyl)pyruvate + L-glutamate | intracellular | 2.6.1.1, 2.6.1.5, 2.6.1.57, 2.6.1.9 | A284_09695 | -
MNXR14134_i: L-Tyrosine:oxygen oxidoreductase (deaminating) | H(+) + H2O + dioxygen + L-tyrosine zwitterion <-> H(+) + NH4(+) + 3-(4-hydroxyphenyl)pyruvate + hydrogen peroxide | intracellular | 1.4.3.2 | A284_09695 | -
MNXR18726_i: L-tyrosine:pyruvate aminotransferase | pyruvate + L-tyrosine zwitterion <-> 3-(4-hydroxyphenyl)pyruvate + L-alanine zwitterion | intracellular | 2.6.1.58 | A284_09695 | -